Pyrimidine synthesis in Streptococcus thermophilus JIM 8232
Subsystem of AGORA2 Streptococcus thermophilus JIM 8232, a genome-scale metabolic model of Streptococcus thermophilus JIM 8232, version 2.01. It holds 22 reactions and 18 genes.

1. Carbamoyl-Phosphate Synthase (Glutamine-Hydrolysing), EC 6.3.5.5
   2 ATP + L-glutamine + Water + Bicarbonate => 2 ADP + Carbamoyl phosphate + L-glutamate + 2 proton + hydrogenphosphate  (cytosol)
   Genes: 1051074.3.533_4.peg or 1051074.3.534_1.peg

2. aspartate carbamoyltransferase, EC 2.1.3.2
   L-aspartate + Carbamoyl phosphate => N-Carbamoyl-L-aspartate + proton + hydrogenphosphate  (cytosol)
   Genes: 1051074.3.532_5.peg

3. Dihydroorotase, EC 3.5.2.3
   (S)-dihydroorotate + Water <=> N-Carbamoyl-L-aspartate + proton  (cytosol)
   Genes: 1051074.3.1079_6.peg

4. CTP Synthase (Glutamine), EC 6.3.4.2
   ATP + L-glutamine + Water + UTP => ADP + CTP + L-glutamate + 2 proton + hydrogenphosphate  (cytosol)
   Genes: 1051074.3.156_19.peg

5. Fumarate dependent DHORD, EC 1.3.98.1
   (S)-dihydroorotate + Fumarate => Orotate + Succinate  (cytosol)
   Genes: 1051074.3.1001_9.peg or 1051074.3.1224_9.peg

6. Orotidine-5-phosphate pyrophosphate phosphoribosyltransferase, EC 2.4.2.10
   Orotate + 5-Phospho-alpha-D-ribose 1-diphosphate => Orotidine 5-phosphate + Diphosphate  (cytosol)
   Genes: 1051074.3.1013_13.peg

7. Orotidine-5-Phosphate Decarboxylase, EC 4.1.1.23
   proton + Orotidine 5-phosphate => Carbon dioxide + UMP  (cytosol)
   Genes: 1051074.3.1012_14.peg

8. Uridine Kinase (ATP:Uridine), EC 2.7.1.213, 2.7.1.48
   ATP + Uridine => ADP + proton + UMP  (cytosol)
   Genes: STH8232_RS06410 or udk [WP_002946476.1]

9. cytidine kinase (dCTP:Cytidine), EC 2.7.1.48
   Cytidine + dCTP => CMP + dCDP + proton  (cytosol)
   Genes: STH8232_RS06410

10. cytidine kinase (dUTP:Cytidine), EC 2.7.1.48
   Cytidine + dUTP => CMP + dUDP + proton  (cytosol)
   Genes: STH8232_RS06410

11. cytidine kinase (dATP:Cytidine), EC 2.7.1.48
   Cytidine + dATP => CMP + dADP + proton  (cytosol)
   Genes: STH8232_RS06410

12. cytidine kinase (dGTP:Cytidine), EC 2.7.1.48
   Cytidine + dGTP => CMP + dGDP + proton  (cytosol)
   Genes: STH8232_RS06410

13. cytidine kinase (dTTP:Cytidine), EC 2.7.1.48
   Cytidine + dTTP => CMP + dTDP + proton  (cytosol)
   Genes: STH8232_RS06410

14. uridine kinase (GTP:Uridine), EC 2.7.1.48
   GTP + Uridine => GDP + proton + UMP  (cytosol)
   Genes: STH8232_RS06410 or udk [WP_002946476.1]

15. uridine kinase (ITP:Uridine), EC 2.7.1.48
   ITP(3-) + Uridine => proton + IDP(3-) + UMP  (cytosol)
   Genes: STH8232_RS06410 or udk [WP_002946476.1]

16. uridine kinase (UTP:Uridine), EC 2.7.1.48
   Uridine + UTP => proton + UDP + UMP  (cytosol)
   Genes: STH8232_RS06410

17. uridine kinase (dCTP:Uridine), EC 2.7.1.48
   dCTP + Uridine => dCDP + proton + UMP  (cytosol)
   Genes: STH8232_RS06410

18. uridine kinase (dUTP:Uridine), EC 2.7.1.48
   dUTP + Uridine => dUDP + proton + UMP  (cytosol)
   Genes: STH8232_RS06410

19. uridine kinase (dATP:Uridine), EC 2.7.1.48
   dATP + Uridine => dADP + proton + UMP  (cytosol)
   Genes: STH8232_RS06410

20. uridine kinase (dGTP:Uridine), EC 2.7.1.48
   dGTP + Uridine => dGDP + proton + UMP  (cytosol)
   Genes: STH8232_RS06410

21. uridine kinase (dTTP:Uridine), EC 2.7.1.48
   dTTP + Uridine => dTDP + proton + UMP  (cytosol)
   Genes: STH8232_RS06410

22. yUMP synthetase, EC 4.2.1.70
   alpha-D-Ribose 5-phosphate + uracil <=> Water + Pseudouridine 5-phosphate  (cytosol)
   Genes: (STH8232_RS00895 and (WP_014621572.1 or STH8232_RS05200)) or (unknown gene and STH8232_RS02805 and unknown genes and (STH8232_RS07460 or STH8232_RS03210) and STH8232_RS01580)

Genes: 1051074.3.532_5.peg, 1051074.3.533_4.peg, 1051074.3.534_1.peg, 1051074.3.156_19.peg, 1051074.3.1001_9.peg, 1051074.3.1224_9.peg, 1051074.3.1079_6.peg, 1051074.3.1012_14.peg, 1051074.3.1013_13.peg, STH8232_RS06410, udk, STH8232_RS00895, WP_014621572.1, STH8232_RS05200, STH8232_RS02805, STH8232_RS07460, STH8232_RS03210, STH8232_RS01580